# Cardiolipin Biosynthesis CL(14:1(11Z)/15:1(9Z)/15:1(9Z)/16:1(11Z)) (PW009902)

Organism: Saccharomyces cerevisiae S288C
Source: YMDB

## Reactions of these enzymes among the pathway's metabolites
1. PA(14:1(11Z)/15:1(9Z)) + Hydrogen Ion + Cytidine triphosphate => Pyrophosphate + CDP-DG(14:1(11Z)/15:1(9Z)); enzyme: Phosphatidate cytidylyltransferase (CDS1), Phosphatidate cytidylyltransferase, mitochondrial (TAM41)
2. CDP-DG(14:1(11Z)/15:1(9Z)) + Glycerol 3-phosphate => PGP(16:0/16:0) + Hydrogen Ion + Cytidine monophosphate; enzyme: CDP-diacylglycerol--glycerol-3-phosphate 3-phosphatidyltransferase (PGS1)
3. PGP(16:0/16:0) + water => phosphate + PG(16:0/16:0); enzyme: Phosphatidylglycerophosphatase GEP4, mitochondrial (GEP4)
4. PG(16:0/16:0) + CDP-DG(15:1(9Z)/16:1(11Z)) => Cytidine monophosphate + Hydrogen Ion + CL(14:1(11Z)/15:1(9Z)/15:1(9Z)/16:1(11Z)); enzyme: Cardiolipin synthase (CRD1)
5. CL(14:1(11Z)/15:1(9Z)/15:1(9Z)/16:1(11Z)) => 1-MLCL(0:0/16:0/16:0/16:0); enzyme: Cld1p (N1P9W4)
6. 2-MLCL(16:0/16:0/16:0/0:0) => CL(14:1(11Z)/15:1(9Z)/15:1(9Z)/16:1(11Z)); enzyme: Taz1p (N1NWI7)

## Proteins
Probable 1-acyl-sn-glycerol-3-phosphate acyltransferase (SLC1, YDL052C, P33333); Glycerol-3-phosphate O-acyltransferase 1 (GPT1, YBL011W, P32784); Glycerol-3-phosphate O-acyltransferase 2 (GPT2, YKR067W, P36148); Lysophospholipid acyltransferase (ALE1, YOR175C, Q08548); CDP-diacylglycerol--glycerol-3-phosphate 3-phosphatidyltransferase (PGS1, YCL004W, P25578); Phosphatidate cytidylyltransferase (CDS1, YBR029C, P38221); Cardiolipin synthase (CRD1, YDL142C, Q07560); Lipase 5 (TGL5, YOR081C, Q12043); Lipase 4 (TGL4, YKR089C, P36165); Phosphatidylglycerophosphatase GEP4, mitochondrial (GEP4, YHR100C, P38812); Taz1p (N1NWI7); Cld1p (N1P9W4); Mitochondrial distribution and morphology protein 35 (MDM35, YKL053C-A, O60200); Mitochondrial distribution and morphology protein 10 (MDM10, YAL010C, P18409); Maintenance of mitochondrial morphology protein 1 (MMM1, YLL006W, P41800); Mitochondrial distribution and morphology protein 34 (MDM34, YGL219C, P53083); Phosphatidate cytidylyltransferase, mitochondrial (TAM41, YGR046W, P53230); Protein UPS1, mitochondrial (UPS1, YLR193C, Q05776); Lysophosphatidic acid:oleoyl-CoA acyltransferase 1 (LOA1, YPR139C, Q06508); Mitochondrial distribution and morphology protein 12 (MDM12, YOL009C, Q92328)

## Metabolites
Coenzyme A; Glycerol 3-phosphate; Pyrophosphate; LPA(16:0/0:0); Cytidine triphosphate; Palmityl-CoA; Dihydroxyacetone phosphate; Cytidine monophosphate; NADPH; NADP; hexadec-2-enoyl-CoA; palmitoyl-CoA; hydron; water; phosphate; PA(16:0/16:1(9Z)); CL(14:1(11Z)/15:1(9Z)/15:1(9Z)/16:1(11Z)); 1-MLCL(0:0/16:0/16:0/16:0); 2-MLCL(16:0/16:0/16:0/0:0); CDP-DG(14:1(11Z)/15:1(9Z)); CDP-DG(15:1(9Z)/16:1(11Z)); PA(14:1(11Z)/15:1(9Z)); PGP(16:0/16:0); PG(16:0/16:0); Glycerone phosphate